Pentose phosphate pathway in Lacticaseibacillus rhamnosus
Subsystem of Lactobacillus rhamnosus PEL6 (Tjmoutinho/Lactobacillus), a genome-scale metabolic model of Lacticaseibacillus rhamnosus. It holds 19 reactions and 27 genes.
The model file names no subsystems; reactions are grouped by the subsystem or pathway that their identifiers have in BiGG, VMH, KEGG or MetaCyc, so a group may be only a fragment of its pathway.

1. beta-D-Glucose:NAD+ 1-oxoreductase, EC 1.1.1.118, 1.1.1.47
   NAD + beta-D-Glucose <=> NADH + H+ + Gluconolactone  (cytosol)
   Genes: 1457396_._3_._peg_._2599 or 1457396_._3_._peg_._2599

2. beta-D-Glucose:NADP+ 1-oxoreductase, EC 1.1.1.119, 1.1.1.47
   NADP + beta-D-Glucose <=> NADPH + H+ + Gluconolactone  (cytosol)
   Genes: 1457396_._3_._peg_._2599 or 1457396_._3_._peg_._2599

3. ATP:D-ribose 5-phosphotransferase, EC 2.7.1.15
   ATP + D-Ribose <=> ADP + H+ + ribose-5-phosphate  (cytosol)
   Genes: 1457396_._3_._peg_._2493

4. ATP:D-ribose-5-phosphate diphosphotransferase, EC 2.7.6.1
   ATP + ribose-5-phosphate <=> AMP + H+ + PRPP  (cytosol)
   Genes: 1457396_._3_._peg_._2660 or 1457396_._3_._peg_._487

5. Sedoheptulose-7-phosphate:D-glyceraldehyde-3-phosphate glycolaldehyde transferase, EC 2.2.1.1
   Glyceraldehyde3-phosphate + Sedoheptulose7-phosphate <=> ribose-5-phosphate + D-Xylulose5-phosphate  (cytosol)
   Genes: 1457396_._3_._peg_._2829 or 1457396_._3_._peg_._2830

6. D-Ribose 1,5-phosphomutase, EC 5.4.2.2, 5.4.2.7
   Ribose 1-phosphate <=> ribose-5-phosphate  (cytosol)
   Genes: 1457396_._3_._peg_._2467 or 1457396_._3_._peg_._1135

7. D-Ribulose-5-phosphate 3-epimerase, EC 5.1.3.1
   D-Ribulose5-phosphate <=> D-Xylulose5-phosphate  (cytosol)
   Genes: (1457396_._3_._peg_._1462 or 1457396_._3_._peg_._2790) or (1457396_._3_._peg_._2367 or 1457396_._3_._peg_._2818 or 1457396_._3_._peg_._942)

8. D-Xylulose 5-phosphate D-glyceraldehyde-3-phosphate-lyase (adding phosphate; acetyl-phosphate-forming), EC 4.1.2.22, 4.1.2.9
   Phosphate + D-Xylulose5-phosphate => H2O + Glyceraldehyde3-phosphate + Acetylphosphate  (cytosol)
   Genes: 1457396_._3_._peg_._1364

9. 2-dehydro-3-deoxy-D-gluconate-6-phosphate D-glyceraldehyde-3-phosphate-lyase, EC 4.1.2.-, 4.1.2.14
   2-Keto-3-deoxy-6-phosphogluconate <=> Pyruvate + Glyceraldehyde3-phosphate  (cytosol)
   Genes: (1457396_._3_._peg_._1000 or 1457396_._3_._peg_._992) and 1457396_._3_._peg_._1000

10. sedoheptulose-7-phosphate:D-glyceraldehyde-3-phosphate glyceronetransferase, EC 2.2.1.2
   Glyceraldehyde3-phosphate + Sedoheptulose7-phosphate <=> D-fructose-6-phosphate + D-Erythrose4-phosphate  (cytosol)
   Genes: 1457396_._3_._peg_._2182 or 1457396_._3_._peg_._2791

11. 2-deoxy-D-ribose-5-phosphate acetaldehyde-lyase (D-glyceraldehyde-3-phosphate-forming), EC 4.1.2.4
   deoxyribose-5-phosphate <=> Acetaldehyde + Glyceraldehyde3-phosphate  (cytosol)
   Genes: 1457396_._3_._peg_._2466

12. ATP:2-dehydro-3-deoxy-D-gluconate 6-phosphotransferase, EC 2.7.1.178, 2.7.1.45
   ATP + 2-keto-3-deoxygluconate <=> ADP + H+ + 2-Keto-3-deoxy-6-phosphogluconate  (cytosol)
   Genes: 1457396_._3_._peg_._2497 or 1457396_._3_._peg_._817

13. ATP:(R)-glycerate 2-phosphotransferase, EC 2.7.1.-, 2.7.1.165, 2.7.1.31
   ATP + Glycerate <=> ADP + H+ + 2-Phospho-D-glycerate  (cytosol)
   Genes: 1457396_._3_._peg_._907

14. 2-Deoxy-D-ribose 1-phosphate 1,5-phosphomutase, EC 5.4.2.7
   deoxyribose-1-phosphate <=> deoxyribose-5-phosphate  (cytosol)
   Genes: 1457396_._3_._peg_._2467

15. Deoxyribokinase, EC 2.7.1.15
   ADP + H+ + deoxyribose-5-phosphate <=> ATP + Thyminose  (cytosol)
   Genes: 1457396_._3_._peg_._2493

16. ATP:D-Gluconate 6-phosphotransferase, EC 2.7.1.12
   ATP + GLCN <=> ADP + H+ + 6-Phospho-D-gluconate  (cytosol)
   Genes: 1457396_._3_._peg_._1804 or 1457396_._3_._peg_._1804

17. 6-Phospho-D-gluconate:NADP+ 2-oxidoreductase (decarboxylating), EC 1.1.1.351, 1.1.1.44
   NADP + 6-Phospho-D-gluconate => NADPH + CO2 + D-Ribulose5-phosphate  (cytosol)
   Genes: 1457396_._3_._peg_._1806 or 1457396_._3_._peg_._2431

18. beta-D-Glucose-6-phosphate:NADP+ 1-oxoreductase, EC 1.1.1.49
   NADP + beta-D-Glucose 6-phosphate <=> NADPH + H+ + 6-phospho-D-glucono-1-5-lactone  (cytosol)
   Genes: 1457396_._3_._peg_._1931

19. 6-Phospho-D-glucono-1,5-lactone lactonohydrolase, EC 3.1.1.31
   H2O + 6-phospho-D-glucono-1-5-lactone => H+ + 6-Phospho-D-gluconate  (cytosol)
   Genes: 1457396_._3_._peg_._1055

Genes: 1457396_._3_._peg_._2599, 1457396_._3_._peg_._1000, 1457396_._3_._peg_._992, 1457396_._3_._peg_._2493, 1457396_._3_._peg_._2497, 1457396_._3_._peg_._817, 1457396_._3_._peg_._1462, 1457396_._3_._peg_._2790, 1457396_._3_._peg_._2367, 1457396_._3_._peg_._2818, 1457396_._3_._peg_._942, 1457396_._3_._peg_._907, 1457396_._3_._peg_._1055, 1457396_._3_._peg_._2182, 1457396_._3_._peg_._2791, 1457396_._3_._peg_._2467, 1457396_._3_._peg_._2466, 1457396_._3_._peg_._2660, 1457396_._3_._peg_._487, 1457396_._3_._peg_._1806, 1457396_._3_._peg_._2431, 1457396_._3_._peg_._1364, 1457396_._3_._peg_._2829, 1457396_._3_._peg_._2830, 1457396_._3_._peg_._1804, 1457396_._3_._peg_._1931, 1457396_._3_._peg_._1135